Phenylpropanoid biosynthesis in Escherichia coli O104 H4 str ON2011
Subsystem of AGORA2 Escherichia coli O104 H4 str ON2011, a genome-scale metabolic model of Escherichia coli O104 H4 str ON2011, version 2.01. It holds 4 reactions and 2 genes.

reaction | equation | compartment | EC | gene rule | PMID
CALDHOR: Coniferyl aldehyde:NADP oxidoreductase | Coniferaldehyde + H2O + NADP+ <-> Ferulate + 2 H+ + NADPH | cytosol | - | O79_RS0109965 or WP_000173200.1 | -
CALDOR: Coniferyl aldehyde:NAD oxidoreductase | Coniferaldehyde + H2O + NAD+ <-> Ferulate + 2 H+ + NADH | cytosol | - | O79_RS0109965 or WP_000173200.1 | -
SALDOR: sinapoyl aldehyde:NADP oxidoreductase | H2O + NADP+ + Sinapaldehyde <-> 2 H+ + NADPH + Sinapate | cytosol | - | O79_RS0109965 or WP_000173200.1 | -
SPLALDOR: sinapoyl aldehyde:NAD oxidoreductase | H2O + NAD+ + Sinapaldehyde <-> 2 H+ + NADH + Sinapate | cytosol | - | O79_RS0109965 or WP_000173200.1 | -

Genes: O79_RS0109965, WP_000173200.1